# ABC transporters - Alteromonas mediterranea U4
KEGG pathway amal02010
Organism: Alteromonas mediterranea U4 (Prokaryotes > Bacteria > other Gammaproteobacteria > Alteromonas)
Genes are placed on KEGG's reference pathway by orthology. The organism may not use every step.
Class: Environmental Information Processing > Membrane transport

## Interactions and regulation (reference wiring, genes placed by orthology)
* Nitrate/Nitrite/Cyanate is linked to the complex of I607_03250 [nrtC] + I607_03245 [nrtB] + I607_03240 [nrtA] (relation type not given).

## Genes
* I607_03240: nitrate/sulfonate/bicarbonate ABC transporter substrate-binding protein [K15576]
* I607_03245: putative nitrate ABC transporter permease [K15577]
* I607_03250: nitrate transport ATP-binding subunits [K15578; EC 7.3.2.4]
